iECO103_1326 (pascalaldo/bigg_models_data): genome-scale metabolic model of an organism or community that the file does not name
File iECO103_1326.xml in the GitHub repository pascalaldo/bigg_models_data.

The model has 2760 reactions, 2350 metabolites and 1326 genes. Metabolites by compartment: cytosol 1106, extracellular space 769, periplasm 475.

Subsystems (reactions, genes):
- Exchange and demand reactions: 343, 0
- Transport, Inner Membrane: 325, 241
- Transport, Outer Membrane Porin: 271, 7
- Glycerophospholipid Metabolism: 246, 24
- Cofactor and Prosthetic Group Biosynthesis: 228, 180
- Alternate Carbon Metabolism: 199, 175
- Nucleotide Salvage Pathway: 139, 77
- Cell Envelope Biosynthesis: 132, 50
- Inorganic Ion Transport and Metabolism: 116, 70
- Lipopolysaccharide Biosynthesis / Recycling: 56, 43
- Exchange: 54, 6
- Membrane Lipid Metabolism: 52, 14
- Oxidative Phosphorylation: 49, 89
- Transport, Outer Membrane: 46, 24
- Arginine and Proline Metabolism: 41, 40
- Murein Recycling: 37, 28
- Unassigned: 28, 34
- Purine and Pyrimidine Biosynthesis: 26, 22
- Tyrosine, Tryptophan, and Phenylalanine Metabolism: 23, 24
- tRNA Charging: 22, 23
- Glycolysis/Gluconeogenesis: 22, 31
- Transport Outer Membrane Porin: 21, 6
- Transport: 21, 15
- Threonine and Lysine Metabolism: 19, 19
- Valine, Leucine, and Isoleucine Metabolism: 16, 15
- Aromatic Acid Breakdown: 16, 17
- Murein Biosynthesis: 15, 10
- Reactions with no subsystem: 14, 10
- Citric Acid Cycle: 14, 21
- Cysteine Metabolism: 14, 25
- Methionine Metabolism: 14, 13
- Glycine and Serine Metabolism: 14, 14
- Nitrogen Metabolism: 13, 16
- Pentose Phosphate Pathway: 12, 13
- Pyruvate Metabolism: 11, 28
- Alanine and Aspartate Metabolism: 10, 13
- Histidine Metabolism: 10, 9
- Methylglyoxal Metabolism: 9, 8
- Folate Metabolism: 9, 10
- 4 hydroxyphenylacetate catabolism: 9, 8
- Anaplerotic Reactions: 8, 10
- Glutamate Metabolism: 6, 10
- Inner Membrane: 6, 1
- Transport Inner Membrane: 5, 2
- Glyoxylate Metabolism: 4, 4
- Alternate Carbon source: 4, 6
- Lysine Metabolism: 3, 3
- penicillin breakdown: 3, 5
- Lipopolysaccharide Biosynthesis Recycling: 2, 6
- Alternate Carbon metabolism: 1, 2
- Transport Outer Membrane: 1, 5
- Histidine metabolism: 1, 0
- Translation: 1, 1
- Urea Cycle: 1, 3
- Tryptophan metabolism: 1, 1
- Tyrosine metabolism: 1, 1
- Phenylalanine Metabolism: 1, 5
- purine metabolism: 1, 1

Biomass reaction E. coli biomass objective function (iJO1366) - WT - with 53.95 GAM estimate: 0.008151 core oligosaccharide lipid A [extracellular space] + 0.209684 L-Serine [cytosol] + 0.000223 5,6,7,8-Tetrahydrofolate [cytosol] + 0.000674 Cu2+ [cytosol] + 0.28742 L-Arginine [cytosol] + 0.03327 Putrescine [cytosol] + 0.140101 UTP [cytosol] + 0.031798 phosphatidylethanolamine (dihexadecanoyl, n-C16:0) [periplasm] + 0.000223 Thiamine diphosphate [cytosol] + 0.024805 dATP [cytosol] + 0.000223 Flavin adenine dinucleotide oxidized [cytosol] + 0.000168 Coenzyme A [cytosol] + 0.18569 potassium [cytosol] + 0.025612 dCTP [cytosol] + 0.055234 L-Tryptophan [cytosol] + 0.000223 2-Demethylmenaquinol 8 [cytosol] + 0.000223 Ubiquinol-8 [cytosol] + 0.000223 Riboflavin [cytosol] + 0.005448 two disacharide linked murein units, tetrapeptide corsslinked tetrapeptide (A2pm->D-ala) (middle of chain) [periplasm] + 0.000223 5-Methyltetrahydrofolate [cytosol] + 0.000223 Siroheme [cytosol] + 0.000223 Adenosylcobalamin [cytosol] + 0.246506 L-Threonine [cytosol] + 0.001961 Phosphatidylglycerol (dioctadec-11-enoyl, n-C18:1) [periplasm] + 0.092056 L-Histidine [cytosol] + 0.005707 Phosphatidylglycerol (dihexadecanoyl, n-C16:0) [cytosol] + 2e-06 Biotin [cytosol] + 0.004957 phosphatidylethanolamine (dioctadec-11-enoyl, n-C18:1) [cytosol] + 7e-06 molybdopterin cytosine dinucleotide [cytosol] + 0.009618 phosphatidylethanolamine (dihexadec-9enoyl, n-C16:1) [cytosol] + 0.000223 5,10-Methylenetetrahydrofolate [cytosol] + 0.499149 L-Alanine [cytosol] + 0.003805 Phosphatidylglycerol (dihexadec-9-enoyl, n-C16:1) [periplasm] + 0.007428 Fe3+ [cytosol] + 0.234232 L-Aspartate [cytosol] + 0.000223 Heme O [cytosol] + 7e-06 Molybdate [cytosol] + 3e-06 lipoate (protein bound) [cytosol] + 0.000223 Reduced glutathione [cytosol] + 2.5e-05 [2Fe-2S] iron-sulfur cluster [cytosol] + 0.154187 Glycogen [cytosol] + 0.000223 Menaquinol 8 [cytosol] + 0.004439 Phosphatidylglycerol (dihexadec-9-enoyl, n-C16:1) [cytosol] + 0.209121 GTP [cytosol] + 0.255712 L-Glutamate [cytosol] + 0.234232 L-Asparagine [cytosol] + 0.282306 L-Isoleucine [cytosol] + 0.000223 Enterochelin [cytosol] + 0.00229 cardiolipin (tetrahexadec-9-enoyl, n-C16:1) [periplasm] + 0.129799 CTP [cytosol] + 54.12 ATP [cytosol] + 0.005381 two linked disacharide tetrapeptide murein units (uncrosslinked, middle of chain) [periplasm] + 0.000223 Pyridoxal 5'-phosphate [cytosol] + 0.000223 S-Adenosyl-L-methionine [cytosol] + 3.1e-05 Malonyl-CoA [cytosol] + 0.00118 cardiolipin (tetraoctadec-11-enoyl, n-C18:1) [periplasm] + 0.000116 bis-molybdopterin guanine dinucleotide [cytosol] + 0.000324 Zinc [cytosol] + 0.000248 [4Fe-4S] iron-sulfur cluster [cytosol] + 0.000223 chorismate [cytosol] + 0.002944 cardiolipin (tetrahexadecanoyl, n-C16:0) [periplasm] + 0.437778 L-Leucine [cytosol] + 0.025612 dGTP [cytosol] + 0.004952 Chloride [cytosol] + 0.012366 phosphatidylethanolamine (dihexadecanoyl, n-C16:0) [cytosol] + 0.006744 Spermidine [cytosol] + 0.255712 L-Glutamine [cytosol] + 0.411184 L-Valine [cytosol] + 0.004952 Calcium [cytosol] + 0.088988 L-Cysteine [cytosol] + 0.012379 Ammonium [cytosol] + 0.002288 Phosphatidylglycerol (dioctadec-11-enoyl, n-C18:1) [cytosol] + 0.024732 phosphatidylethanolamine (dihexadec-9enoyl, n-C16:1) [periplasm] + 0.149336 L-Methionine [cytosol] + 0.004126 Sulfate [cytosol] + 7e-06 molybdopterin guanine dinucleotide [cytosol] + 0.595297 Glycine [cytosol] + 4.5e-05 Nicotinamide adenine dinucleotide - reduced [cytosol] + 0.004892 Phosphatidylglycerol (dihexadecanoyl, n-C16:0) [periplasm] + 0.333448 L-Lysine [cytosol] + 0.012747 phosphatidylethanolamine (dioctadec-11-enoyl, n-C18:1) [periplasm] + 0.024805 dTTP [cytosol] + 0.000223 Protoheme [cytosol] + 48.7529 H2O [cytosol] + 0.000112 Nicotinamide adenine dinucleotide phosphate [cytosol] + 0.180021 L-Phenylalanine [cytosol] + 0.000335 Nicotinamide adenine dinucleotide phosphate - reduced [cytosol] + 0.008253 magnesium [cytosol] + 0.000223 10-Formyltetrahydrofolate [cytosol] + 0.000279 Acetyl-CoA [cytosol] + 0.001787 Nicotinamide adenine dinucleotide [cytosol] + 0.000605 two disacharide linked murein units, tripeptide crosslinked tetrapeptide (A2pm->D-ala) (middle of chain) [periplasm] + 0.000307 nickel [cytosol] + 0.001345 two linked disacharide tripeptide murein units (uncrosslinked, middle of chain) [periplasm] + 0.133993 L-Tyrosine [cytosol] + 9.8e-05 Succinyl-CoA [cytosol] + 0.214798 L-Proline [cytosol] + 0.006388 Fe2+ [cytosol] + 0.000673 three disacharide linked murein units (tetrapeptide crosslinked tetrapeptide (A2pm->D-ala) & tetrapeptide corsslinked tetrapeptide (A2pm->D-ala)) (middle of chain) [periplasm] + 0.000658 Mn2+ [cytosol] + 2.4e-05 Co2+ [cytosol] + 5.5e-05 Undecaprenyl diphosphate [cytosol] => 53.95 H+ [cytosol] + 53.95 ADP [cytosol] + 53.9459 Phosphate [cytosol] + 0.749831 Diphosphate [cytosol]

Biomass reaction E. coli biomass objective function (iJO1366) - core - with 53.95 GAM estimate: 0.000223 5,6,7,8-Tetrahydrofolate [cytosol] + 0.000709 Cu2+ [cytosol] + 0.295792 L-Arginine [cytosol] + 0.144104 UTP [cytosol] + 0.045946 phosphatidylethanolamine (dihexadecanoyl, n-C16:0) [periplasm] + 0.000223 Thiamine diphosphate [cytosol] + 0.026166 dATP [cytosol] + 0.000341 Zinc [cytosol] + 0.215792 L-Serine [cytosol] + 0.005205 Chloride [cytosol] + 0.195193 potassium [cytosol] + 0.000223 Protoheme [cytosol] + 0.056843 L-Tryptophan [cytosol] + 0.221055 L-Proline [cytosol] + 0.000223 Siroheme [cytosol] + 0.253687 L-Threonine [cytosol] + 2.6e-05 [2Fe-2S] iron-sulfur cluster [cytosol] + 2e-06 Biotin [cytosol] + 0.450531 L-Leucine [cytosol] + 0.054154 phosphatidylethanolamine (dihexadec-9enoyl, n-C16:1) [cytosol] + 0.000223 5,10-Methylenetetrahydrofolate [cytosol] + 0.008675 magnesium [cytosol] + 0.241055 L-Aspartate [cytosol] + 2.5e-05 Co2+ [cytosol] + 7e-06 Molybdate [cytosol] + 0.013894 two disacharide linked murein units, pentapeptide crosslinked tetrapeptide (A2pm->D-ala) (middle of chain) [periplasm] + 0.094738 L-Histidine [cytosol] + 0.007808 Fe3+ [cytosol] + 0.215096 GTP [cytosol] + 0.26316 L-Glutamate [cytosol] + 0.241055 L-Asparagine [cytosol] + 0.290529 L-Isoleucine [cytosol] + 0.133508 CTP [cytosol] + 0.000223 2-Octaprenyl-6-hydroxyphenol [cytosol] + 0.000122 bis-molybdopterin guanine dinucleotide [cytosol] + 0.000223 Flavin adenine dinucleotide oxidized [cytosol] + 0.00026 [4Fe-4S] iron-sulfur cluster [cytosol] + 0.027017 dGTP [cytosol] + 0.000576 Coenzyme A [cytosol] + 0.017868 phosphatidylethanolamine (dihexadecanoyl, n-C16:0) [cytosol] + 0.26316 L-Glutamine [cytosol] + 0.423162 L-Valine [cytosol] + 0.005205 Calcium [cytosol] + 0.013013 Ammonium [cytosol] + 0.02106 phosphatidylethanolamine (dihexadec-9enoyl, n-C16:1) [periplasm] + 0.153686 L-Methionine [cytosol] + 0.004338 Sulfate [cytosol] + 54.1248 ATP [cytosol] + 0.027017 dCTP [cytosol] + 0.612638 Glycine [cytosol] + 0.343161 L-Lysine [cytosol] + 0.137896 L-Tyrosine [cytosol] + 0.026166 dTTP [cytosol] + 0.019456 KDO(2)-lipid IV(A) [extracellular space] + 48.6015 H2O [cytosol] + 0.000447 Nicotinamide adenine dinucleotide phosphate [cytosol] + 0.185265 L-Phenylalanine [cytosol] + 0.513689 L-Alanine [cytosol] + 0.000223 10-Formyltetrahydrofolate [cytosol] + 0.09158 L-Cysteine [cytosol] + 0.000223 Pyridoxal 5'-phosphate [cytosol] + 0.000323 nickel [cytosol] + 0.006715 Fe2+ [cytosol] + 0.000223 S-Adenosyl-L-methionine [cytosol] + 0.000691 Mn2+ [cytosol] + 5.5e-05 Undecaprenyl diphosphate [cytosol] + 0.001831 Nicotinamide adenine dinucleotide [cytosol] + 0.000223 Riboflavin [cytosol] => 53.95 H+ [cytosol] + 53.95 ADP [cytosol] + 0.773903 Diphosphate [cytosol] + 53.9457 Phosphate [cytosol]